A KEGG organism pathway
Organism: Myxococcus stipitatus (Prokaryotes > Bacteria > Myxococcota > Myxococcus)
Projected from a reference pathway through KEGG orthologs, so not all of it need apply to this organism.
Only part of this genome's gene assignments is listed here. (part 4 of 4)

## Further reactions
* UDP-N-acetylmuramoyl-L-alanyl-D-glutamyl-6-carboxy-L-lysyl-D-alanyl-D-alanine <=> Undecaprenyl-diphospho-N-acetylmuramoyl-L-alanyl-D-glutamyl-meso-2,6-diaminopimeloyl-D-alanyl-D-alanine. UDP-N-acetylmuramoyl-L-alanyl-D-glutamyl-6-carboxy-L-lysyl-D-alanyl-D-alanine + di-trans,poly-cis-Undecaprenyl phosphate <=> UMP + Undecaprenyl-diphospho-N-acetylmuramoyl-L-alanyl-D-glutamyl-meso-2,6-diaminopimeloyl-D-alanyl-D-alanine (R05630, EC 2.7.8.13). Catalysed by phospho-N-acetylmuramoyl-pentapeptide-transferase: MYSTI_06197.
* Undecaprenyl-diphospho-N-acetylmuramoyl-L-alanyl-D-glutamyl-meso-2,6-diaminopimeloyl-D-alanyl-D-alanine <=> Undecaprenyl-diphospho-N-acetylmuramoyl-(N-acetylglucosamine)-L-alanyl-D-glutamyl-meso-2,6-diaminopimeloyl-D-alanyl-D-alanine. Undecaprenyl-diphospho-N-acetylmuramoyl-L-alanyl-D-glutamyl-meso-2,6-diaminopimeloyl-D-alanyl-D-alanine + UDP-N-acetyl-alpha-D-glucosamine <=> Undecaprenyl-diphospho-N-acetylmuramoyl-(N-acetylglucosamine)-L-alanyl-D-glutamyl-meso-2,6-diaminopimeloyl-D-alanyl-D-alanine + UDP (R05032, EC 2.4.1.227). Catalysed by UDP-N-acetylglucosamine--N-acetylmuramyl-(pentapeptide) pyrophosphoryl-undecaprenol N-acetylglucosamine transferase: MYSTI_06194.
* D-Glucose + ADP-glucose <=> alpha,alpha-Trehalose. ADP-glucose + D-Glucose <=> alpha,alpha-Trehalose + ADP (R08946, EC 2.4.1.245). Catalysed by trehalose synthase: MYSTI_00757.
* UDP-glucose <=> alpha,alpha'-Trehalose 6-phosphate. UDP-glucose + alpha-D-Glucose 6-phosphate <=> UDP + alpha,alpha'-Trehalose 6-phosphate (R02737, EC 2.4.1.15). Catalysed by trehalose 6-phosphate synthase: MYSTI_05854; trehalose 6-phosphate synthase/phosphatase: MYSTI_01245.
* alpha,alpha'-Trehalose 6-phosphate <=> alpha,alpha-Trehalose. alpha,alpha'-Trehalose 6-phosphate + H2O <=> alpha,alpha-Trehalose + Orthophosphate (R02778, EC 3.1.3.12). Catalysed by trehalose 6-phosphate synthase/phosphatase: MYSTI_01245.
* Cellobiose <=> D-Glucose. Cellobiose + H2O <=> 2 D-Glucose (R00306, EC 3.2.1.21). Catalysed by beta-glucosidase: MYSTI_06923.
* Cellulose <=> Cellodextrin. Cellulose + H2O <=> Cellulose + Cellodextrin (R11307, EC 3.2.1.4). Catalysed by endoglucanase: MYSTI_02614.
* Cellodextrin <=> Cellobiose. Cellodextrin + (n-2) H2O <=> (n-2) D-Glucose + Cellobiose (R02887, EC 3.2.1.21). Catalysed by beta-glucosidase: MYSTI_06923.
* Cellodextrin <=> Cellobiose (R11308, EC 3.2.1.4). Catalysed by endoglucanase: MYSTI_02614.
* beta-D-Glucoside <=> D-Glucose. beta-D-Glucoside + H2O <=> D-Glucose + ROH (R03527, EC 3.2.1.21). Catalysed by beta-glucosidase: MYSTI_06923.
* UDP-glucose <=> alpha,alpha-Trehalose. UDP-glucose + D-Glucose <=> alpha,alpha-Trehalose + UDP (R11306, EC 2.4.1.245). Catalysed by trehalose synthase: MYSTI_00757.
* D-Glucuronolactone <=> D-Glucarate. D-Glucuronolactone + NAD+ + 2 H2O <=> D-Glucarate + NADH + H+ (R02957, EC 1.2.1.3). Catalysed by aldehyde dehydrogenase (NAD+): MYSTI_00631, MYSTI_00632, MYSTI_06222.
* O-Succinyl-L-homoserine <=> 2-Oxobutanoate. O-Succinyl-L-homoserine + H2O <=> 2-Oxobutanoate + Succinate + Ammonia (R00999, EC 2.5.1.48). Catalysed by cystathionine gamma-synthase: MYSTI_01021, MYSTI_02247.
* O-Succinyl-L-homoserine <=> L-Homocysteine. O-Succinyl-L-homoserine + Hydrogen sulfide <=> L-Homocysteine + Succinate (R01288, EC 2.5.1.48). Catalysed by cystathionine gamma-synthase: MYSTI_01021, MYSTI_02247.
* Indole-3-acetaldehyde <=> Indole-3-acetate. Indole-3-acetaldehyde + NAD+ + H2O <=> Indole-3-acetate + NADH + H+ (R02678, EC 1.2.1.3). Catalysed by aldehyde dehydrogenase (NAD+): MYSTI_00631, MYSTI_00632, MYSTI_06222.
* 3-Hydroxyanthranilate <=> Cinnavalininate. 2 3-Hydroxyanthranilate + 4 Oxygen <=> Cinnavalininate + 2 Superoxide + 2 Hydrogen peroxide + 2 H+ (R02670, EC 1.11.1.6). Catalysed by catalase: MYSTI_04878.
* Nicotinate D-ribonucleotide <=> Nicotinate. Nicotinate D-ribonucleotide + Diphosphate + ADP + Orthophosphate <=> Nicotinate + 5-Phospho-alpha-D-ribose 1-diphosphate + ATP + H2O + H+ (R01724, EC 6.3.4.21). Catalysed by nicotinate phosphoribosyltransferase: MYSTI_07779.
* Nicotinate D-ribonucleotide <=> Deamino-NAD+. Deamino-NAD+ + H2O <=> AMP + Nicotinate D-ribonucleotide (R03004, EC 3.6.1.22). Catalysed by NAD+ diphosphatase: MYSTI_00500.
* Nicotinate D-ribonucleotide <=> Nicotinate D-ribonucleoside. Nicotinate D-ribonucleotide + H2O <=> Nicotinate D-ribonucleoside + Orthophosphate (R03346, EC 3.1.3.5). Catalysed by 5'-nucleotidase / UDP-sugar diphosphatase: MYSTI_04866.
* NAD+ <=> NADP+. NADPH + NAD+ + H+ <=> NADP+ + NADH + H+ (R13176, EC 7.1.1.1). Catalysed by proton-translocating NAD(P)+ transhydrogenase subunit beta: MYSTI_03183.
* dGDP <=> dGTP. dGTP + Pyruvate <=> dGDP + Phosphoenolpyruvate (R01858, EC 2.7.1.40). Catalysed by pyruvate kinase: MYSTI_04459, MYSTI_06919.
* dGDP <=> dGMP. ATP + dGMP <=> ADP + dGDP (R02090, EC 2.7.4.8). Catalysed by guanylate kinase: MYSTI_05162.
* 1,4-beta-D-Mannan <=> D-Mannose. 1,4-beta-D-Mannan + (n-1) H2O <=> n D-Mannose (R01332, EC 3.2.1.78). Catalysed by mannan endo-1,4-beta-mannosidase: MYSTI_03856.
* L-Alanine <=> L-Aspartate. L-Aspartate <=> L-Alanine + CO2 (R00397, EC 4.1.1.12). Catalysed by aspartate 4-decarboxylase: MYSTI_04286.
* L-Alanine <=> D-Alanine (R00401, EC 5.1.1.1). Catalysed by alanine racemase: MYSTI_07753.
* L-Citrulline <=> L-Arginine. L-Arginine + H2O <=> L-Citrulline + Ammonia (R00552, EC 3.5.3.6). Catalysed by arginine deiminase: MYSTI_02078.
* Indole <=> L-Tryptophan. L-Serine + Indole <=> L-Tryptophan + H2O (R00674, EC 4.2.1.20). Catalysed by tryptophan synthase alpha chain: MYSTI_06690.
* D-Glucono-1,5-lactone <=> beta-D-Glucose. beta-D-Glucose + NAD+ <=> D-Glucono-1,5-lactone + NADH + H+ (R01520, EC 1.1.1.47). Catalysed by glucose 1-dehydrogenase: MYSTI_06266.
* D-Glucono-1,5-lactone <=> beta-D-Glucose. beta-D-Glucose + NADP+ <=> D-Glucono-1,5-lactone + NADPH + H+ (R01521, EC 1.1.1.47). Catalysed by glucose 1-dehydrogenase: MYSTI_06266.
* D-Gluconic acid <=> 6-Phospho-D-gluconate. ATP + D-Gluconic acid <=> ADP + 6-Phospho-D-gluconate (R01737, EC 2.7.1.12). Catalysed by gluconokinase: MYSTI_00621.
* O-Phospho-L-serine <=> L-Cysteine. O-Phospho-L-serine + Hydrogen sulfide <=> L-Cysteine + Orthophosphate (R07274, EC 2.5.1.47). Catalysed by cysteine synthase: MYSTI_01019, MYSTI_01045, MYSTI_01696, MYSTI_03778.
* Thymidine <=> dTMP. ATP + Thymidine <=> ADP + dTMP (R01567, EC 2.7.1.21). Catalysed by thymidine kinase: MYSTI_05558.
* Thymidine <=> dTMP. dTMP + H2O <=> Thymidine + Orthophosphate (R01569, EC 3.1.3.5). Catalysed by 5'-nucleotidase / UDP-sugar diphosphatase: MYSTI_04866.
* 3-Hydroxypimeloyl-CoA <=> 3-Oxopimeloyl-CoA. 3-Hydroxypimeloyl-CoA + NAD+ <=> 3-Oxopimeloyl-CoA + NADH + H+ (R05305, EC 1.1.1.35). Catalysed by 3-hydroxyacyl-CoA dehydrogenase / enoyl-CoA hydratase / 3-hydroxybutyryl-CoA epimerase: MYSTI_05936.
* ADP-glucose <=> alpha-Maltose 1-phosphate. ADP-glucose + D-Glucose 1-phosphate <=> ADP + alpha-Maltose 1-phosphate (R11530, EC 2.4.1.342). Catalysed by alpha-maltose-1-phosphate synthase: MYSTI_08078.
* alpha-Maltose 1-phosphate <=> Amylose. alpha-Maltose 1-phosphate + Amylose(n) <=> Orthophosphate + Amylose(n+2) (R09994, EC 2.4.99.16). Catalysed by starch synthase (maltosyl-transferring): MYSTI_04254.
* Starch <=> Dextrin. Starch <=> Dextrin + Maltose (R02112, EC 3.2.1.1). Catalysed by maltose alpha-D-glucosyltransferase / alpha-amylase: MYSTI_04255.
* Maltodextrin <=> Maltose. Maltodextrin + H2O <=> Maltose (R11262, EC 3.2.1.1). Catalysed by maltose alpha-D-glucosyltransferase / alpha-amylase: MYSTI_04255.
* Maltose <=> alpha,alpha-Trehalose (R01557, EC 5.4.99.16). Catalysed by maltose alpha-D-glucosyltransferase / alpha-amylase: MYSTI_04255.
* Maltose <=> D-Glucose. Amylose + n D-Glucose <=> n Maltose (R05196, EC 2.4.1.25). Catalysed by 4-alpha-glucanotransferase: MYSTI_00517, MYSTI_07073.
* Maltose <=> alpha-Maltose 1-phosphate. ATP + Maltose <=> ADP + alpha-Maltose 1-phosphate (R09945, EC 2.7.1.175). Catalysed by maltokinase: MYSTI_04256.
* S-Adenosyl-L-homocysteine <=> S-Inosyl-L-homocysteine. S-Adenosyl-L-homocysteine + H2O <=> S-Inosyl-L-homocysteine + Ammonia (R00193, EC 3.5.4.28). Catalysed by 5-methylthioadenosine/S-adenosylhomocysteine deaminase: MYSTI_05607, MYSTI_06295.
* 4a-Hydroxytetrahydrobiopterin <=> Dihydrobiopterin. 4a-Hydroxytetrahydrobiopterin <=> Dihydrobiopterin + H2O (R04734, EC 4.2.1.96). Catalysed by 4a-hydroxytetrahydrobiopterin dehydratase: MYSTI_07382.
* O-Acetyl-L-serine <=> S-Sulfo-L-cysteine. O-Acetyl-L-serine + Thiosulfate <=> S-Sulfo-L-cysteine + Acetate (R03132, EC 2.5.1.144). Catalysed by S-sulfo-L-cysteine synthase (O-acetyl-L-serine-dependent): MYSTI_03203.
* Naringenin <=> Naringenin 7-O-beta-D-glucoside. Naringenin 7-O-beta-D-glucoside + H2O <=> Naringenin + beta-D-Glucose (R13081, EC 3.2.1.21). Catalysed by beta-glucosidase: MYSTI_06923.
* L-2,4-Diaminobutanoate <=> 1,3-Diaminopropane. L-2,4-Diaminobutanoate <=> 1,3-Diaminopropane + CO2 (R07650, EC 4.1.1.86). Catalysed by L-2,4-diaminobutyrate decarboxylase: MYSTI_07394.
* (S)-4-Hydroxymandelonitrile <=> Dhurrin. Dhurrin + H2O <=> (S)-4-Hydroxymandelonitrile + beta-D-Glucose (R10035, EC 3.2.1.21). Catalysed by beta-glucosidase: MYSTI_06923.
* Sphinganine <=> Dihydroceramide. Dihydroceramide + H2O <=> Fatty acid + Sphinganine (R06518, EC 3.5.1.23). Catalysed by neutral ceramidase: MYSTI_00611.
* Phytosphingosine <=> Phytoceramide. Phytoceramide + H2O <=> Fatty acid + Phytosphingosine (R06528, EC 3.5.1.23). Catalysed by neutral ceramidase: MYSTI_00611.
* S-(Hydroxymethyl)glutathione <=> S-Formylglutathione. S-(Hydroxymethyl)glutathione + NAD+ <=> S-Formylglutathione + NADH + H+ (R06983, EC 1.1.1.284). Catalysed by S-(hydroxymethyl)glutathione dehydrogenase / alcohol dehydrogenase: MYSTI_03745.
* S-Formylglutathione <=> Formate. S-Formylglutathione + H2O <=> Formate + Glutathione (R00527, EC 3.1.2.12). Catalysed by S-formylglutathione hydrolase: MYSTI_03744.
* 5-Oxoproline <=> L-Glutamate. ATP + 5-Oxoproline + 2 H2O <=> ADP + Orthophosphate + L-Glutamate (R00251, EC 3.5.2.9). Catalysed by 5-oxoprolinase (ATP-hydrolysing) subunit A: MYSTI_01693.
* Propanoate <=> Propanoyl-CoA. ATP + Propanoate + CoA <=> AMP + Diphosphate + Propanoyl-CoA (R00925, EC 6.2.1.1). Catalysed by acetyl-CoA synthetase: MYSTI_00991, MYSTI_02961, MYSTI_06468.
* D-Tagatose 6-phosphate <=> D-Tagatose 1,6-bisphosphate. D-Tagatose 6-phosphate + ATP <=> D-Tagatose 1,6-bisphosphate + ADP (R03236, EC 2.7.1.11). Catalysed by 6-phosphofructokinase 2: MYSTI_02761; ATP-dependent phosphofructokinase / diphosphate-dependent phosphofructokinase: MYSTI_03908, MYSTI_07001.
* D-Tagatose 6-phosphate <=> D-Tagatose 1,6-bisphosphate. CTP + D-Tagatose 6-phosphate <=> CDP + D-Tagatose 1,6-bisphosphate (R03237, EC 2.7.1.11). Catalysed by 6-phosphofructokinase 2: MYSTI_02761.
* D-Tagatose 6-phosphate <=> D-Tagatose 1,6-bisphosphate. UTP + D-Tagatose 6-phosphate <=> UDP + D-Tagatose 1,6-bisphosphate (R03238, EC 2.7.1.11). Catalysed by 6-phosphofructokinase 2: MYSTI_02761.
* D-Tagatose 6-phosphate <=> D-Tagatose 1,6-bisphosphate. ITP + D-Tagatose 6-phosphate <=> IDP + D-Tagatose 1,6-bisphosphate (R03239, EC 2.7.1.11). Catalysed by 6-phosphofructokinase 2: MYSTI_02761.
* 4-Aminobutyraldehyde <=> 4-Aminobutanoate. 4-Aminobutyraldehyde + NADP+ + H2O <=> 4-Aminobutanoate + NADPH + H+ (R01986, EC 1.2.1.3). Catalysed by aldehyde dehydrogenase (NAD+): MYSTI_00631, MYSTI_00632, MYSTI_06222.
* 4-Aminobutyraldehyde <=> 4-Aminobutanoate. 4-Aminobutyraldehyde + NAD+ + H2O <=> 4-Aminobutanoate + NADH + H+ (R02549, EC 1.2.1.3). Catalysed by aldehyde dehydrogenase (NAD+): MYSTI_00631, MYSTI_00632, MYSTI_06222.
* 3,4-Dihydroxymandelaldehyde <=> 3,4-Dihydroxyphenylethyleneglycol. 3,4-Dihydroxyphenylethyleneglycol + NAD+ <=> 3,4-Dihydroxymandelaldehyde + NADH + H+ (R04880, EC 1.1.1.1). Catalysed by S-(hydroxymethyl)glutathione dehydrogenase / alcohol dehydrogenase: MYSTI_03745; alcohol dehydrogenase, propanol-preferring: MYSTI_00474.
* 3'-Phosphoadenylyl sulfate <=> Adenylyl sulfate. 3'-Phosphoadenylyl sulfate + H2O <=> Adenylyl sulfate + Orthophosphate (R00508, EC 3.1.3.7). Catalysed by 3'(2'), 5'-bisphosphate nucleotidase: MYSTI_02759.
* sn-Glycerol 3-phosphate <=> Glycerol. ATP + Glycerol <=> ADP + sn-Glycerol 3-phosphate (R00847, EC 2.7.1.30). Catalysed by glycerol kinase: MYSTI_07381.
* Globotriaosylceramide <=> Globoside. H2O + Globoside <=> N-Acetyl-D-galactosamine + Globotriaosylceramide (R05963, EC 3.2.1.52). Catalysed by hexosaminidase: MYSTI_07243.
* GM3 <=> GM2. GM2 + H2O <=> GM3 + N-Acetyl-D-galactosamine (R06004, EC 3.2.1.52). Catalysed by hexosaminidase: MYSTI_07243.
* Cardiolipin <=> Phosphatidylglycerol. 2 Phosphatidylglycerol <=> Cardiolipin + Glycerol (R07390, EC 2.7.8.-). Catalysed by cardiolipin synthase A/B: MYSTI_01382.
* D-Glucose 6-phosphate <=> D-Glucose. ATP + D-Glucose <=> ADP + D-Glucose 6-phosphate (R00299, EC 2.7.1.2). Catalysed by glucokinase: MYSTI_01086, MYSTI_07118.
* D-Glucose 6-phosphate <=> D-Fructose 6-phosphate (R00771, EC 5.3.1.9). Catalysed by glucose-6-phosphate isomerase: MYSTI_07499.
* Lactosylceramide sulfate <=> Gangliotriaosylceramide-II3 sulfate. Gangliotriaosylceramide-II3 sulfate + H2O <=> Lactosylceramide sulfate + N-Acetyl-D-galactosamine (R12963, EC 3.2.1.52). Catalysed by hexosaminidase: MYSTI_07243.
* Glutathione disulfide <=> Glutathione. Hydrogen peroxide + 2 Glutathione <=> Glutathione disulfide + 2 H2O (R00274, EC 1.11.1.9). Catalysed by glutathione peroxidase: MYSTI_02780.
* L-Fuculose 1-phosphate <=> Glycerone phosphate. L-Fuculose 1-phosphate <=> Glycerone phosphate + (S)-Lactaldehyde (R02262, EC 4.1.2.17). Catalysed by L-fuculose-phosphate aldolase: MYSTI_07007.
* ITP <=> IDP. ATP + IDP <=> ADP + ITP (R00722, EC 2.7.4.6). Catalysed by nucleoside-diphosphate kinase: MYSTI_04430.
* Ethanol <=> Acetaldehyde. Ethanol + NADP+ <=> Acetaldehyde + NADPH + H+ (R00746, EC 1.1.1.2). Catalysed by alcohol dehydrogenase (NADP+): MYSTI_07978.
* Ethanol <=> Acetaldehyde. Ethanol + NAD+ <=> Acetaldehyde + NADH + H+ (R00754, EC 1.1.1.1). Catalysed by S-(hydroxymethyl)glutathione dehydrogenase / alcohol dehydrogenase: MYSTI_03745; alcohol dehydrogenase, propanol-preferring: MYSTI_00474.
* D-Ribose <=> D-Ribose 5-phosphate. ATP + D-Ribose <=> ADP + D-Ribose 5-phosphate (R01051, EC 2.7.1.15). Catalysed by ribokinase: MYSTI_03696.
* Deoxycytidine <=> dCMP. dCMP + H2O <=> Deoxycytidine + Orthophosphate (R01664, EC 3.1.3.5). Catalysed by 5'-nucleotidase / UDP-sugar diphosphatase: MYSTI_04866.
* 2-Keto-D-gluconic acid <=> D-Gluconic acid. D-Gluconic acid + FAD <=> 2-Keto-D-gluconic acid + FADH2 (R01741, EC 1.1.99.3). Catalysed by gluconate 2-dehydrogenase gamma chain: MYSTI_01347.
* O-Acetyl-L-homoserine <=> L-Homoserine. Acetyl-CoA + L-Homoserine <=> CoA + O-Acetyl-L-homoserine (R01776, EC 2.3.1.31). Catalysed by homoserine O-acetyltransferase/O-succinyltransferase: MYSTI_06517.
* O-Acetyl-L-homoserine <=> L-Homocysteine. O-Acetyl-L-homoserine + Thiosulfate + Thioredoxin + H+ <=> L-Homocysteine + Sulfite + Thioredoxin disulfide + Acetate (R02026). Catalysed by cystathionine gamma-synthase: MYSTI_01021, MYSTI_02247.
* Imidazole-4-acetaldehyde <=> Imidazole-4-acetate. Imidazole-4-acetaldehyde + NAD+ + H2O <=> Imidazole-4-acetate + NADH + H+ (R04065, EC 1.2.1.3). Catalysed by aldehyde dehydrogenase (NAD+): MYSTI_00631, MYSTI_00632, MYSTI_06222.
* Nicotinamide-beta-riboside <=> Nicotinamide D-ribonucleotide. Nicotinamide D-ribonucleotide + H2O <=> Nicotinamide-beta-riboside + Orthophosphate (R02323, EC 3.1.3.5). Catalysed by 5'-nucleotidase / UDP-sugar diphosphatase: MYSTI_04866.
* Nicotinamide D-ribonucleotide <=> NAD+. NAD+ + H2O <=> AMP + Nicotinamide D-ribonucleotide (R00103, EC 3.6.1.22). Catalysed by NAD+ diphosphatase: MYSTI_00500.
* Deoxycytidine <=> Deoxyuridine. Deoxycytidine + H2O <=> Deoxyuridine + Ammonia (R02485, EC 3.5.4.5). Catalysed by cytidine deaminase: MYSTI_06296.
* Deoxyuridine <=> dUMP. ATP + Deoxyuridine <=> ADP + dUMP (R02099, EC 2.7.1.21). Catalysed by thymidine kinase: MYSTI_05558.
* Deoxyuridine <=> dUMP. dUMP + H2O <=> Deoxyuridine + Orthophosphate (R02102, EC 3.1.3.5). Catalysed by 5'-nucleotidase / UDP-sugar diphosphatase: MYSTI_04866.
* (R)-S-Lactoylglutathione <=> Methylglyoxal. (R)-S-Lactoylglutathione <=> Glutathione + Methylglyoxal (R02530, EC 4.4.1.5). Catalysed by lactoylglutathione lyase: MYSTI_00415, MYSTI_00501, MYSTI_04396.
* beta-D-Fructose 6-phosphate <=> alpha-D-Glucose 6-phosphate. alpha-D-Glucose 6-phosphate <=> beta-D-Fructose 6-phosphate (R02740, EC 5.3.1.9). Catalysed by glucose-6-phosphate isomerase: MYSTI_07499.
* 2-Deoxy-D-ribose 5-phosphate <=> D-Glyceraldehyde 3-phosphate. 2-Deoxy-D-ribose 5-phosphate <=> D-Glyceraldehyde 3-phosphate + Acetaldehyde (R01066, EC 4.1.2.4). Catalysed by deoxyribose-phosphate aldolase: MYSTI_06310.
* 2-Deoxy-D-ribose 5-phosphate <=> Deoxyribose. 2-Deoxy-D-ribose 5-phosphate + ADP <=> Deoxyribose + ATP (R02750, EC 2.7.1.15). Catalysed by ribokinase: MYSTI_03696.
* 3-Oxoacyl-[acyl-carrier protein] <=> (3R)-3-Hydroxyacyl-[acyl-carrier protein]. (3R)-3-Hydroxyacyl-[acyl-carrier protein] + NADP+ <=> 3-Oxoacyl-[acyl-carrier protein] + NADPH + H+ (R02767, EC 1.1.1.100). Catalysed by 3-oxoacyl-[acyl-carrier protein] reductase: MYSTI_00933, MYSTI_04872, MYSTI_05228.
* UDP-N-acetylmuramoyl-L-alanine <=> UDP-N-acetylmuramoyl-L-alanyl-D-glutamate. ATP + UDP-N-acetylmuramoyl-L-alanine + D-Glutamate <=> ADP + Orthophosphate + UDP-N-acetylmuramoyl-L-alanyl-D-glutamate (R02783, EC 6.3.2.9). Catalysed by UDP-N-acetylmuramoylalanine--D-glutamate ligase: MYSTI_06196.
* UDPMurNAc(oyl-L-Ala-D-gamma-Glu-L-Lys-D-Ala-D-Ala) <=> MurAc(oyl-L-Ala-D-gamma-Glu-L-Lys-D-Ala-D-Ala)-diphospho-undecaprenol. UDPMurNAc(oyl-L-Ala-D-gamma-Glu-L-Lys-D-Ala-D-Ala) + di-trans,poly-cis-Undecaprenyl phosphate <=> UMP + MurAc(oyl-L-Ala-D-gamma-Glu-L-Lys-D-Ala-D-Ala)-diphospho-undecaprenol (R05629, EC 2.7.8.13). Catalysed by phospho-N-acetylmuramoyl-pentapeptide-transferase: MYSTI_06197.
* MurAc(oyl-L-Ala-D-gamma-Glu-L-Lys-D-Ala-D-Ala)-diphospho-undecaprenol <=> Undecaprenyl-diphospho-N-acetylmuramoyl-(N-acetylglucosamine)-L-alanyl-gamma-D-glutamyl-L-lysyl-D-alanyl-D-alanine. MurAc(oyl-L-Ala-D-gamma-Glu-L-Lys-D-Ala-D-Ala)-diphospho-undecaprenol + UDP-N-acetyl-alpha-D-glucosamine <=> Undecaprenyl-diphospho-N-acetylmuramoyl-(N-acetylglucosamine)-L-alanyl-gamma-D-glutamyl-L-lysyl-D-alanyl-D-alanine + UDP (R05662, EC 2.4.1.227). Catalysed by UDP-N-acetylglucosamine--N-acetylmuramyl-(pentapeptide) pyrophosphoryl-undecaprenol N-acetylglucosamine transferase: MYSTI_06194.
* UDP-N-acetylmuramoyl-L-alanine <=> UDP-N-acetylmuramate. ATP + UDP-N-acetylmuramate + L-Alanine <=> ADP + Orthophosphate + UDP-N-acetylmuramoyl-L-alanine (R03193, EC 6.3.2.8). Catalysed by UDP-N-acetylmuramate--alanine ligase: MYSTI_06193.
* O-Acetyl-L-homoserine <=> L-Cystathionine. O-Acetyl-L-homoserine + L-Cysteine <=> L-Cystathionine + Acetate (R03217, EC 2.5.1.48). Catalysed by cystathionine gamma-synthase: MYSTI_01021, MYSTI_02247.
* 4-Trimethylammoniobutanal <=> 4-Trimethylammoniobutanoate. 4-Trimethylammoniobutanal + NAD+ + H2O <=> 4-Trimethylammoniobutanoate + NADH + H+ (R03283, EC 1.2.1.3). Catalysed by aldehyde dehydrogenase (NAD+): MYSTI_00631, MYSTI_00632, MYSTI_06222.
* Vitamin K1 epoxide <=> Phylloquinol. Gla protein + Vitamin K1 epoxide + H2O <=> Gla protein precursor + Phylloquinol + CO2 + Oxygen (R05144, EC 4.1.1.90). Catalysed by vitamin K-dependent gamma-carboxylase: MYSTI_05511.
* Carbamate <=> Carbamoyl phosphate. ATP + Carbamate <=> ADP + Carbamoyl phosphate (R01395, EC 6.3.5.5). Catalysed by carbamoyl-phosphate synthase large subunit: MYSTI_04544; carbamoyl-phosphate synthase small subunit: MYSTI_04461.
* D-Allose 6-phosphate <=> D-Allulose 6-phosphate (R09030, EC 5.3.1.6). Catalysed by ribose 5-phosphate isomerase B: MYSTI_05225.
* Hydrogen selenide <=> Selenophosphoric acid. ATP + Hydrogen selenide + H2O <=> AMP + Selenophosphoric acid + Orthophosphate (R03595, EC 2.7.9.3). Catalysed by selenide, water dikinase: MYSTI_02290.
* Glutaminyl-tRNA <=> L-Glutamine. ATP + L-Glutamine + tRNA(Gln) <=> AMP + Diphosphate + Glutaminyl-tRNA (R03652, EC 6.1.1.18). Catalysed by glutaminyl-tRNA synthetase: MYSTI_02732.
* Phylloquinone <=> Phylloquinol. Phylloquinone + NADH + H+ <=> Phylloquinol + NAD+ (R03816, EC 1.6.5.2). Catalysed by NAD(P)H dehydrogenase (quinone): MYSTI_05724; NAD(P)H dehydrogenase (quinone): MYSTI_03029, MYSTI_03689.
* Glutaminyl-tRNA <=> L-Glutamyl-tRNA(Gln). Glutaminyl-tRNA + L-Glutamate + Orthophosphate + ADP <=> L-Glutamyl-tRNA(Gln) + L-Glutamine + ATP + H2O (R03905, EC 6.3.5.7). Catalysed by aspartyl-tRNA(Asn)/glutamyl-tRNA(Gln) amidotransferase subunit C: MYSTI_01481.
* 2-Hydroxyglutarate <=> 2-Hydroxyglutaryl-CoA. Acetyl-CoA + 2-Hydroxyglutarate <=> Acetate + 2-Hydroxyglutaryl-CoA (R04000, EC 2.8.3.12). Catalysed by glutaconate CoA-transferase, subunit A: MYSTI_01993; glutaconate CoA-transferase, subunit B: MYSTI_01992.
* 3-Hydroxyisovaleryl-CoA <=> 3-Methylcrotonyl-CoA. 3-Hydroxyisovaleryl-CoA <=> 3-Methylcrotonyl-CoA + H2O (R04137, EC 4.2.1.17). Catalysed by 3-hydroxyacyl-CoA dehydrogenase / enoyl-CoA hydratase / 3-hydroxybutyryl-CoA epimerase: MYSTI_05936.
* Globoside <=> alpha-D-Galactosyl-(1->4)-beta-D-galactosyl-(1->4)-beta-D-glucosyl-(1<->1)-ceramide. alpha-D-Galactosyl-(1->4)-beta-D-galactosyl-(1->4)-beta-D-glucosyl-(1<->1)-ceramide + N-Acetyl-D-galactosamine <=> Globoside + H2O (R04184, EC 3.2.1.52). Catalysed by hexosaminidase: MYSTI_07243.
* (2S,3S)-3-Hydroxy-2-methylbutanoyl-CoA <=> 2-Methylacetoacetyl-CoA. (2S,3S)-3-Hydroxy-2-methylbutanoyl-CoA + NAD+ <=> 2-Methylacetoacetyl-CoA + NADH + H+ (R04203, EC 1.1.1.35). Catalysed by 3-hydroxyacyl-CoA dehydrogenase / enoyl-CoA hydratase / 3-hydroxybutyryl-CoA epimerase: MYSTI_05936.
* (2S,3S)-3-Hydroxy-2-methylbutanoyl-CoA <=> 2-Methylbut-2-enoyl-CoA. (2S,3S)-3-Hydroxy-2-methylbutanoyl-CoA <=> 2-Methylbut-2-enoyl-CoA + H2O (R04204, EC 4.2.1.17). Catalysed by 3-hydroxyacyl-CoA dehydrogenase / enoyl-CoA hydratase / 3-hydroxybutyryl-CoA epimerase: MYSTI_05936.
* 2-Methylbut-2-enoyl-CoA <=> (S)-2-Methylbutanoyl-CoA. (S)-2-Methylbutanoyl-CoA + Acceptor <=> 2-Methylbut-2-enoyl-CoA + Reduced acceptor (R03172, EC 1.3.8.1). Catalysed by butyryl-CoA dehydrogenase: MYSTI_04118.
* N-Acetyl-D-galactosaminyl-(N-acetylneuraminyl)-D-galactosyl-D-glucosylceramide <=> GM3. N-Acetyl-D-galactosaminyl-(N-acetylneuraminyl)-D-galactosyl-D-glucosylceramide + H2O <=> GM3 + N-Acetyl-D-galactosamine (R04586, EC 3.2.1.52). Catalysed by hexosaminidase: MYSTI_07243.
* 5-Hydroxyindoleacetaldehyde <=> 5-Hydroxyindoleacetate. 5-Hydroxyindoleacetaldehyde + NAD+ + H2O <=> 5-Hydroxyindoleacetate + H+ + NADH (R04903, EC 1.2.1.3). Catalysed by aldehyde dehydrogenase (NAD+): MYSTI_00631, MYSTI_00632, MYSTI_06222.
* 5-Hydroxykynurenamine <=> 5-Hydroxykynurenine. 5-Hydroxykynurenamine + CO2 <=> 5-Hydroxykynurenine (R04909, EC 4.1.1.28). Catalysed by aromatic-L-amino-acid/L-tryptophan decarboxylase: MYSTI_03144, MYSTI_07043.
* Se-Methyl-L-selenocysteine <=> Methaneselenol. Se-Methyl-L-selenocysteine + H2O <=> Pyruvate + Ammonia + Methaneselenol (R09366, EC 4.4.1.1). Catalysed by cystathionine gamma-lyase: MYSTI_02331.
* L-Selenocysteine <=> L-Selenocystathionine. O-Phosphorylhomoserine + L-Selenocysteine <=> L-Selenocystathionine + Orthophosphate (R04944, EC 2.5.1.48). Catalysed by cystathionine gamma-synthase: MYSTI_01021, MYSTI_02247.
* L-Selenocystathionine <=> Selenohomocysteine. L-Selenocystathionine + H2O <=> Selenohomocysteine + Ammonia + Pyruvate (R04941, EC 4.4.1.13). Catalysed by cysteine-S-conjugate beta-lyase: MYSTI_01020.
* Selenohomocysteine <=> L-Selenomethionine. Selenohomocysteine + 5-Methyltetrahydropteroyltri-L-glutamate <=> L-Selenomethionine + Tetrahydropteroyltri-L-glutamate (R09365, EC 2.1.1.13). Catalysed by 5-methyltetrahydrofolate--homocysteine methyltransferase: MYSTI_02259.
* L-Selenomethionine <=> Methaneselenol. L-Selenomethionine + H2O <=> Methaneselenol + Ammonia + 2-Oxobutanoate (R04770, EC 4.4.1.1). Catalysed by cystathionine gamma-lyase: MYSTI_02331.
* L-Selenomethionine <=> Selenomethionyl-tRNA(Met). ATP + L-Selenomethionine + tRNA(Met) <=> AMP + Diphosphate + Selenomethionyl-tRNA(Met) (R04773, EC 6.1.1.10). Catalysed by methionyl-tRNA synthetase: MYSTI_03227.
* L-Selenocysteine <=> L-Selenocystathionine. O-Succinyl-L-homoserine + L-Selenocysteine <=> L-Selenocystathionine + Succinate (R04946, EC 2.5.1.48). Catalysed by cystathionine gamma-synthase: MYSTI_01021, MYSTI_02247.
* GA2 <=> Lactosylceramide. GA2 + H2O <=> Lactosylceramide + N-Acetyl-D-galactosamine (R03492, EC 3.2.1.52). Catalysed by hexosaminidase: MYSTI_07243.
* trans-3-Chloroacrylic acid <=> trans-3-Chloroallyl aldehyde. trans-3-Chloroallyl aldehyde + H2O <=> trans-3-Chloroacrylic acid + 2 H+ (R05237, EC 1.2.1.3). Catalysed by aldehyde dehydrogenase (NAD+): MYSTI_00631, MYSTI_00632, MYSTI_06222.
* trans-3-Chloroallyl aldehyde <=> trans-3-Chloro-2-propene-1-ol. trans-3-Chloro-2-propene-1-ol + NAD+ <=> trans-3-Chloroallyl aldehyde + NADH + H+ (R05233, EC 1.1.1.1). Catalysed by S-(hydroxymethyl)glutathione dehydrogenase / alcohol dehydrogenase: MYSTI_03745; alcohol dehydrogenase, propanol-preferring: MYSTI_00474.
* cis-3-Chloroacrylic acid <=> cis-3-Chloroallyl aldehyde. cis-3-Chloroallyl aldehyde + H2O <=> cis-3-Chloroacrylic acid + 2 H+ (R05238, EC 1.2.1.3). Catalysed by aldehyde dehydrogenase (NAD+): MYSTI_00631, MYSTI_00632, MYSTI_06222.
* cis-3-Chloroallyl aldehyde <=> cis-3-Chloro-2-propene-1-ol. cis-3-Chloro-2-propene-1-ol + NAD+ <=> cis-3-Chloroallyl aldehyde + NADH + H+ (R05234, EC 1.1.1.1). Catalysed by S-(hydroxymethyl)glutathione dehydrogenase / alcohol dehydrogenase: MYSTI_03745; alcohol dehydrogenase, propanol-preferring: MYSTI_00474.
* Chloroacetic acid <=> Chloroacetaldehyde. Chloroacetaldehyde + NAD+ + H2O <=> Chloroacetic acid + NADH + H+ (R05286, EC 1.2.1.3). Catalysed by aldehyde dehydrogenase (NAD+): MYSTI_00631, MYSTI_00632, MYSTI_06222.
* L-Allothreonine <=> Glycine. L-Allothreonine <=> Glycine + Acetaldehyde (R06171, EC 4.1.2.48). Catalysed by threonine aldolase: MYSTI_01452.
* 2,3-Epoxymenaquinone <=> Menaquinol. 2,3-Epoxymenaquinone + Gla protein + H2O <=> Menaquinol + Gla protein precursor + CO2 + Oxygen (R09991, EC 4.1.1.90). Catalysed by vitamin K-dependent gamma-carboxylase: MYSTI_05511.
* Linamarin <=> Acetone cyanohydrin. Linamarin + H2O <=> Acetone cyanohydrin + beta-D-Glucose (R10040, EC 3.2.1.21). Catalysed by beta-glucosidase: MYSTI_06923.
* L-Allothreonine <=> L-2-Amino-3-oxobutanoic acid. L-Allothreonine + NADP+ <=> L-2-Amino-3-oxobutanoic acid + NADPH + H+ (R10851, EC 1.1.1.381). Catalysed by 3-hydroxy acid dehydrogenase / malonic semialdehyde reductase: MYSTI_07460.
* (S)-2-Aminobutanoate <=> 2-Oxobutanoate. (S)-2-Aminobutanoate + 2-Oxoglutarate <=> 2-Oxobutanoate + L-Glutamate (R10991, EC 2.6.1.42). Catalysed by branched-chain amino acid aminotransferase: MYSTI_03447.
* (S)-2-Aminobutanoate <=> gamma-L-Glutamyl-L-2-aminobutyrate. ATP + L-Glutamate + (S)-2-Aminobutanoate <=> ADP + Orthophosphate + gamma-L-Glutamyl-L-2-aminobutyrate (R10993, EC 6.3.2.2). Catalysed by glutamate---cysteine ligase: MYSTI_06398.
* gamma-L-Glutamyl-L-2-aminobutyrate <=> Ophthalmate. ATP + gamma-L-Glutamyl-L-2-aminobutyrate + Glycine <=> ADP + Orthophosphate + Ophthalmate (R10994, EC 6.3.2.3). Catalysed by glutathione synthase: MYSTI_00015.
* H. pylori KDO2-lipid IVA <=> Stearoyl-KDO2-lipid IVA. Octadecanoyl-[acyl-carrier protein] + H. pylori KDO2-lipid IVA <=> Stearoyl-KDO2-lipid IVA + Acyl-carrier protein (R12193, EC 2.3.1.-). Catalysed by Kdo2-lipid IVA lauroyltransferase/acyltransferase: MYSTI_07752.
* Acyl-[acyl-carrier protein] <=> Acyl phosphate. Acyl-[acyl-carrier protein] + Orthophosphate <=> Acyl phosphate + Acyl-carrier protein (R12240, EC 2.3.1.274). Catalysed by phosphate acyltransferase: MYSTI_05230.
* Daidzin <=> Daidzein. Daidzin + H2O <=> Daidzein + beta-D-Glucose (R13051, EC 3.2.1.21). Catalysed by beta-glucosidase: MYSTI_06923.
* Acyl-[acyl-carrier protein] + Malonyl-[acyl-carrier protein] <=> 3-Oxoacyl-[acyl-carrier protein] + CO2 + Acyl-carrier protein (R02768, EC 2.3.1.41). Catalysed by 3-oxoacyl-[acyl-carrier-protein] synthase I: MYSTI_00354, MYSTI_01796, MYSTI_06604.

## Other genes on the map
* MYSTI_06114: cbb3-type cytochrome c oxidase subunit III [K00406]
* MYSTI_06115: cbb3-type cytochrome c oxidase subunit CcoQ [K00407]
* MYSTI_00432: ATP synthase F0 subunit C [K02110]
* MYSTI_07524: F0F1 ATP synthase subunit gamma [K02115]
* MYSTI_06200: peptidoglycan glycosyltransferase [K03587; EC 3.4.16.4]
* MYSTI_07417: monofunctional biosynthetic peptidoglycan transglycosylase [K03814; EC 2.4.99.28]
* MYSTI_04736: penicillin-binding protein transpeptidase domain-containing protein [K05364]
* MYSTI_05677: 1A family penicillin-binding protein [K05366; EC 2.4.99.28, 3.4.16.4]
* MYSTI_06529: 1A family penicillin-binding protein [K05366; EC 2.4.99.28, 3.4.16.4]
* MYSTI_02811: penicillin-binding protein 1C [K05367; EC 2.4.99.28]
* MYSTI_02106: penicillin-binding protein 2 [K05515; EC 3.4.16.4]
* MYSTI_03044: penicillin-binding protein 2 [K05515; EC 3.4.16.4]
* MYSTI_01112: D-alanyl-D-alanine carboxypeptidase/D-alanyl-D-alanine-endopeptidase [K07259; EC 3.4.16.4, 3.4.21.-]
* MYSTI_03609: putative D-alanyl-D-alanine carboxypeptidase/D-alanyl-D-alanine-endopeptidase [K07259; EC 3.4.16.4, 3.4.21.-]
* MYSTI_04527: D-alanyl-D-alanine carboxypeptidase [K07260; EC 3.4.17.14]
* MYSTI_00378: hypothetical protein [K08738]
* MYSTI_02046: cytochrome c family protein [K08738]
* MYSTI_03284: hypothetical protein [K13687; EC 2.4.2.-]
* MYSTI_06116: bifunctional cbb3-type cytochrome c oxidase subunit I/II [K15862; EC 7.1.1.9]
* MYSTI_02119: beta-lactamase [K21469; EC 3.4.16.4]
* MYSTI_00045: glucose 1-dehydrogenase [K22969; EC 1.1.1.47]

The pathway described above: Metabolic pathways - Myxococcus stipitatus
KEGG pathway msd01100

## Modules complete in this genome
* Serine biosynthesis, glycerate-3P => serine (M00020)
* Cysteine biosynthesis, serine => cysteine (M00021)
* Tryptophan biosynthesis, chorismate => tryptophan (M00023)
* Histidine biosynthesis, PRPP => histidine (M00026)
* Methionine degradation (M00035)
* Adenine ribonucleotide biosynthesis, IMP => ADP,ATP (M00049)
* Cytochrome c oxidase, cbb3-type (M00156)
* Deoxyribonucleotide biosynthesis, ADP/GDP/CDP/UDP => dATP/dGTP/dCTP/dUTP (M00053)
* beta-Oxidation, acyl-CoA synthesis (M00086)
* CMP-KDO biosynthesis, ribulose-5P => CMP-KDO (M00063)
* Cysteine biosynthesis, homocysteine + serine => cysteine (M00338)
* Tryptophan metabolism, tryptophan => kynurenine => 2-aminomuconate (M00038)
* NADH:quinone oxidoreductase, prokaryotes (M00144)
* Citrate cycle, first carbon oxidation, oxaloacetate => 2-oxoglutarate (M00010)
* Citrate cycle, second carbon oxidation, 2-oxoglutarate => oxaloacetate (M00011)
* Glyoxylate cycle (M00012)
* Glycolysis, core module involving three-carbon compounds (M00002)
* Pentose phosphate pathway (Pentose phosphate cycle) (M00004)
* PRPP biosynthesis, ribose-5P => PRPP (M00005)
* Pentose phosphate pathway, oxidative phase, glucose-6P => ribulose-5P (M00006)
* Glycolysis (Embden-Meyerhof pathway), glucose => pyruvate (M00001)
* Glutathione biosynthesis, glutamate => glutathione (M00118)
* Pantothenate biosynthesis, valine/L-aspartate => pantothenate (M00119)
* Pentose phosphate pathway, non-oxidative phase, fructose-6P => ribose-5P (M00007)
* Citrate cycle (TCA cycle, Krebs cycle) (M00009)
* Lysine biosynthesis, succinyl-DAP pathway, aspartate => lysine (M00016)
* Methionine biosynthesis, aspartate => homoserine => methionine (M00017)
* Coenzyme A biosynthesis, pantothenate => CoA (M00120)
* Heme biosynthesis, plants and bacteria, glutamate => heme (M00121)
* Biotin biosynthesis, pimeloyl-ACP/CoA => biotin (M00123)
* Assimilatory sulfate reduction, sulfate => H2S (M00176)
* UDP-Glc biosynthesis, Glc => UDP-Glc (M00549)
* Trehalose biosynthesis, D-glucose-1P => trehalose (M00565)
* F-type ATPase, prokaryotes and chloroplasts (M00157)
* CAM (Crassulacean acid metabolism), dark (M00168)
* Pyruvate oxidation, pyruvate => acetyl-CoA (M00307)
* beta-Oxidation (M00087)
* dTDP-L-Rha biosynthesis, Glc-1P => dTDP-L-Rha (M00793)
* Glycogen biosynthesis, glucose-1P => glycogen/starch (M00854)
* Lipoic acid biosynthesis, plants and bacteria, octanoyl-ACP => dihydrolipoyl-E2/H (M00881)
* Pyrimidine deoxyribonucleotide biosynthesis, UDP => dTTP (M00938)
* UDP-GlcNAc biosynthesis, prokaryotes, Fru-6P => UDP-GlcNAc (M00909)
* NAD biosynthesis, tryptophan => quinolinate => NAD (M00912)
* UDP-MurNAc biosynthesis, Fru-6P => UDP-MurNAc (M00995)
* UDP-GlcA/GalA biosynthesis, UDP-Glc => UDP-GlcA => UDP-GalA (M00999)
* GDP-Man biosynthesis, Fru-6P => GDP-Man (M01000)

## Related pathways
* Glycolysis / Gluconeogenesis; Citrate cycle (TCA cycle); Pentose phosphate pathway; Pentose and glucuronate interconversions; Fructose and mannose metabolism; Galactose metabolism; Ascorbate and aldarate metabolism; Fatty acid biosynthesis; Fatty acid degradation; Mycolic acid biosynthesis; Ubiquinone and other terpenoid-quinone biosynthesis; Oxidative phosphorylation; Arginine biosynthesis; Purine metabolism; Pyrimidine metabolism; Alanine, aspartate and glutamate metabolism; Glycine, serine and threonine metabolism; Monobactam biosynthesis; Cysteine and methionine metabolism; Valine, leucine and isoleucine degradation; Valine, leucine and isoleucine biosynthesis; Lysine biosynthesis; Lysine degradation; Penicillin and cephalosporin biosynthesis; Arginine and proline metabolism; Prodigiosin biosynthesis; Histidine metabolism; Tyrosine metabolism; Phenylalanine metabolism; Chlorocyclohexane and chlorobenzene degradation; Benzoate degradation; Fluorobenzoate degradation; Tryptophan metabolism; Phenylalanine, tyrosine and tryptophan biosynthesis; Novobiocin biosynthesis; Staurosporine biosynthesis; beta-Alanine metabolism; Taurine and hypotaurine metabolism; Selenocompound metabolism; Cyanoamino acid metabolism; D-Amino acid metabolism; Glutathione metabolism; Starch and sucrose metabolism; Other glycan degradation; Other types of O-glycan biosynthesis; Mannose type O-glycan biosynthesis; Amino sugar and nucleotide sugar metabolism; Streptomycin biosynthesis; Polyketide sugar unit biosynthesis; Acarbose and validamycin biosynthesis; Lipopolysaccharide biosynthesis; O-Antigen nucleotide sugar biosynthesis; O-Antigen repeat unit biosynthesis; Exopolysaccharide biosynthesis; Peptidoglycan biosynthesis; Teichoic acid biosynthesis; Glycerolipid metabolism; Inositol phosphate metabolism; Glycerophospholipid metabolism; Ether lipid metabolism; Arabinogalactan biosynthesis - Mycobacterium; Arachidonic acid metabolism; alpha-Linolenic acid metabolism; Sphingolipid metabolism; Pyruvate metabolism; Dioxin degradation; Xylene degradation; Toluene degradation; Chloroalkane and chloroalkene degradation; Naphthalene degradation; Aminobenzoate degradation; Glyoxylate and dicarboxylate metabolism; Nitrotoluene degradation; Propanoate metabolism; Styrene degradation; Butanoate metabolism; C5-Branched dibasic acid metabolism; One carbon pool by folate; Methane metabolism; Carbon fixation by Calvin cycle; Other carbon fixation pathways; Thiamine metabolism; Riboflavin metabolism; Vitamin B6 metabolism; Nicotinate and nicotinamide metabolism; Pantothenate and CoA biosynthesis; Biotin metabolism; Lipoic acid metabolism; Folate biosynthesis; Porphyrin metabolism; Terpenoid backbone biosynthesis; Carotenoid biosynthesis; Pinene, camphor and geraniol degradation; Sesquiterpenoid and triterpenoid biosynthesis; Nitrogen metabolism; Sulfur metabolism; Caprolactam degradation; Degradation of flavonoids; Steroid degradation; Biosynthesis of various plant secondary metabolites; Biosynthesis of unsaturated fatty acids; Biosynthesis of siderophore group nonribosomal peptides; Biosynthesis of vancomycin group antibiotics
